De Novo Triacylglycerol Biosynthesis TG(14:1(9Z)/16:1(9Z)/20:0) (SMP0073176, PW074192)

Organism: Bos taurus
Category: Metabolic

Summary
A triglyceride (TG, triacylglycerol, TAG, or triacylglyceride) is an ester derived from glycerol and three fatty acids. Triglycerides are the main constituents of body fat in humans and other animals, as well as vegetable fat. They are also present in the blood to enable the bidirectional transference of adipose fat and blood glucose from the liver, and are a major component of human skin oils (Wikipedia). De novo biosynthesis of triglycerides is also known as the phosphatidic acid pathway, and it is mainly associated with the liver and adipose tissue. All membrane-localized enzymes are coloured dark green in the image. First, dihydroxyacetone phosphate (or glycerone phosphate) from glycolysis is used by the cytosolic enzyme glycerol-3-phosphate dehydrogenase [NAD(+)] to synthesize sn-glycerol 3-phosphate. Second, the mitochondrial outer membrane enzyme glycerol-3-phosphate acyltransferase esterifies an acyl-group to the sn-1 position of sn-glycerol 3-phosphate to form 1-acyl-sn-glycerol 3-phosphate (lysophosphatidic acid or LPA). The next three steps are localized to the endoplasmic reticulum membrane. The enzyme 1-acyl-sn-glycerol-3-phosphate acyltransferase converts LPA into phosphatidic acid (1,2-diacyl-sn-glycerol 3-phosphate) by esterifying an acyl-group to the sn-2 position of the glycerol backbone. Next, magnesium-dependent phosphatidate phosphatase catalyzes the conversion of phosphatidic acid into diacylglycerol. Last, the enzyme diacylglycerol O-acyltransferase synthesizes triacylglycerol from diacylglycerol and a fatty acyl-CoA.

Steps
1. NADH + Dihydroxyacetone phosphate + Hydrogen Ion => NAD + Glycerol 3-phosphate; catalysed by Glycerol-3-phosphate dehydrogenase [NAD(+)], cytoplasmic (GPD1)
2. Myristoleoyl-CoA + Glycerol 3-phosphate => Coenzyme A + LPA(14:1(9Z)/0:0); catalysed by Dihydroxyacetone phosphate acyltransferase (GNPAT)
3. Transport: LPA(14:1(9Z)/0:0) [Mitochondrial Outer Membrane] => LPA(14:1(9Z)/0:0) [Endoplasmic Reticulum Membrane]
4. LPA(14:1(9Z)/0:0) + Palmitoleyl-CoA => Coenzyme A + PA(14:1(9Z)/16:1(9Z)); catalysed by 1-acyl-sn-glycerol-3-phosphate acyltransferase alpha (AGPAT1)
5. PA(14:1(9Z)/16:1(9Z)) + Water => Phosphate + DG(14:1(9Z)/16:1(9Z)/0:0); catalysed by Lipin 1 (LPIN1)
6. Eicosanoyl-CoA + DG(14:1(9Z)/16:1(9Z)/0:0) => Coenzyme A + TG(14:1(9Z)/16:1(9Z)/20:0); catalysed by Diacylglycerol O-acyltransferase 1 (DGAT1)

Linked pathways
Glycolysis via Dihydroxyacetone phosphate

Proteins
Glycerol-3-phosphate dehydrogenase [NAD(+)], cytoplasmic (GPD1, Q5EA88); Dihydroxyacetone phosphate acyltransferase (GNPAT, A4IF87); Lipin 1 (LPIN1, E1BPE8); Diacylglycerol O-acyltransferase 1 (DGAT1, Q8MK44); 1-acyl-sn-glycerol-3-phosphate acyltransferase alpha (AGPAT1, Q95JH2)

Metabolites
Coenzyme A; DG(14:1(9Z)/16:1(9Z)/0:0); Dihydroxyacetone phosphate; Eicosanoyl-CoA; Glycerol 3-phosphate; Hydrogen Ion; LPA(14:1(9Z)/0:0); Myristoleoyl-CoA; NAD; NADH; PA(14:1(9Z)/16:1(9Z)); Palmitoleyl-CoA; Phosphate; TG(14:1(9Z)/16:1(9Z)/20:0); Water